Glycerophospholipid metabolism in an organism or community that the file does not name
Subsystem of PC9.15_draft (dr-richard-barker/Myco_tissue_RNAseq), a genome-scale metabolic model of an organism or community that the file does not name. It holds 13 reactions and 8 genes.
The model file names no subsystems; reactions are grouped by the subsystem or pathway that their identifiers have in BiGG, VMH, KEGG or MetaCyc, so a group may be only a fragment of its pathway.

1. Acetylcholine aectylhydrolase, EC 3.1.1.7, 3.1.1.8
   Acetylcholine + H2O ⇌ Choline + Acetate + H+  (cytosol)
   Genes: KAJ8700068.1

2. CTP:choline-phosphate cytidylyltransferase, EC 2.7.7.15
   Phosphocholine + CTP ⇌ CDPcholine + PPi  (cytosol)
   Genes: KAJ8697615.1

3. 1-Acyl-sn-glycero-3-phosphocholine acylhydrolase, EC 3.1.1.5
   2-Lysolecithin + H2O → Carboxylic acid + H+ + Glycerophosphocholine  (cytosol)
   Genes: KAJ8702052.1

4. L-2-Lysophosphatidylethanolamine aldehydohydrolase, EC 3.1.1.5
   L-1-Lysophosphatidylethanolamine + H2O → Glycerophosphoethanolamine + Carboxylic acid + H+  (cytosol)
   Genes: KAJ8702052.1

5. Phosphatidylglycerophosphate phosphohydrolase, EC 3.1.3.27
   H2O + Phosphatidylglycerophosphate → Phosphatidylglycerol + Phosphate  (cytosol)
   Genes: KAJ8697039.1

6. Phosphatidylethanolamine phosphatidohydrolase, EC 3.1.4.4
   Phosphatidylethanolamine + H2O → Aminoethanol + H+ + 1,2-diacyl-sn-glycerol 3-phosphate  (cytosol)
   Genes: KAJ8691479.1

7. CTP:phosphatidate cytidyltransferase, EC 2.7.7.41
   CTP + 1,2-diacyl-sn-glycerol 3-phosphate → PPi + CDP-diacylglycerol  (cytosol)
   Genes: KAJ8696838.1

8. Acyl-CoA:1-acyl-sn-glycero-3-phosphoethanolamine O-acyltransferase, EC 2.3.1.23
   CoA + Phosphatidylethanolamine → Acyl-CoA + L-2-Lysophosphatidylethanolamine  (cytosol)
   Genes: KAJ8697769.1

9. Acyl-CoA:1-acyl-sn-glycero-3-phosphocholine O-acyltransferase, EC 2.3.1.23
   2-Lysolecithin + Acyl-CoA → CoA + Lecithin  (cytosol)
   Genes: KAJ8697769.1

10. Phosphatidylcholine phosphatidohydrolase, EC 3.1.4.4
   H2O + Lecithin → H+ + Choline + 1,2-diacyl-sn-glycerol 3-phosphate  (cytosol)
   Genes: KAJ8691479.1

11. 1-Acyl-sn-glycero-3-phosphoethanolamine aldehydohydrolase, EC 3.1.1.5
   L-2-Lysophosphatidylethanolamine + H2O → Carboxylic acid + H+ + Glycerophosphoethanolamine  (cytosol)
   Genes: KAJ8702052.1

12. 2-Acyl-sn-glycero-3-phosphocholine acylhydrolase, EC 3.1.1.5
   H2O + 3-Lysolecithin → H+ + Glycerophosphocholine + Fatty acid  (cytosol)
   Genes: KAJ8702052.1

13. CTP:1,2-diacyl-sn-glycerol 3-phosphotransferase, EC 2.7.1.174
   CTP + 1,2-Diacyl-sn-glycerol → H+ + CDP + 1,2-diacyl-sn-glycerol 3-phosphate  (cytosol)
   Genes: KAJ8700690.1

Genes: KAJ8700068.1, KAJ8697615.1, KAJ8702052.1, KAJ8691479.1, KAJ8697769.1, KAJ8696838.1, KAJ8697039.1, KAJ8700690.1